Gut microbiome atlas model msp_0243: Phenylalanine metabolism
Organism: [Clostridium] sp. CAG:253 (metagenomic species pangenome msp_0243)
8 reactions.
The model file names no subsystems; reactions are grouped by the subsystem or pathway that their identifiers have in BiGG, VMH, KEGG or MetaCyc, so a group may be only a fragment of its pathway.

- NAD + CoA + Acetaldehyde → NADH + Acetyl-CoA + H+ in the cytosol. acetaldehyde:NAD+ oxidoreductase (CoA-acetylating) (EC 1.2.1.10), no gene assigned.
- 2-Oxoglutarate + L-Phenylalanine ⇌ L-Glutamate + Phenylpyruvate in the cytosol. L-Phenylalanine:2-oxoglutarate aminotransferase (EC 2.6.1.1, 2.6.1.1, 2.6.1.9, 2.6.1.5, 2.6.1.57, 2.6.1.58, 2.6.1.9), no gene assigned.
- Pyruvate + Acetaldehyde ⇌ 4-Hydroxy-2-oxovalerate in the cytosol. 4-hydroxy-2-oxopentanoate pyruvate-lyase (EC 4.1.3.39), no gene assigned.
- CoA + 3-Oxoadipyl-CoA → Acetyl-CoA + Succinyl-CoA in the cytosol. Succinyl-CoA:acetyl-CoA C-acyltransferase (EC 2.3.1.16, 2.3.1.174), no gene assigned.
- H2O + Hippurate ⇌ Glycine + Benzoate in the cytosol. N-Benzoylglycine amidohydrolase (EC 3.5.1.32), no gene assigned.
- S-Adenosyl-L-methionine + Caffeoyl-CoA → S-Adenosyl-homocysteine + H+ + Feruloyl-CoA in the cytosol. S-Adenosyl-L-methionine:caffeoyl-CoA 3-O-methyltransferase (EC 2.1.1.104), no gene assigned.
- NADH + H+ + (E)-Cinnamate → NAD + Phenylpropanoate in the cytosol. Phenylpropanoate:NAD+ delta2-oxidoreductase (EC 1.3.1.31), no gene assigned.
- NADH + H+ + 3-Oxoadipyl-CoA → NAD + (3S)-3-Hydroxyadipyl-CoA in the cytosol. (S)-3-hydroxyacyl-CoA:NAD+ oxidoreductase (EC 1.1.1.35), no gene assigned.